One subsystem of 155615.5 (emmamglass/PATHGENN), a genome-scale metabolic model of Fusobacterium nucleatum: 10 reactions and 14 genes.
The model file names no subsystems; reactions are grouped by the subsystem or pathway that their identifiers have in BiGG, VMH, KEGG or MetaCyc, so a group may be only a fragment of its pathway.
The model names genes by KEGG entries, such as elr:ECO55CA74_22900. These are probably homologs, not this organism's own genes.

1. N-Benzoylglycine amidohydrolase, EC 3.5.1.32
   Hippurate + H2O ⇌ Benzoate + Glycine  (cytosol)
   Genes: elr:ECO55CA74_22900 or lap:ACP90_08685 or avi:Avi_4372

2. 2-hydroxy-6-ketononotrienedioate hydrolase, EC 3.7.1.-, 3.7.1.14
   2-Hydroxy-6-ketononatrienedioate + H2O → Oxopent-4-enoate + H+ + Fumarate  (cytosol)
   Genes: este:HNV03_09340

3. 2-Hydroxy-6-Oxonona-2,4-Diene-1,9-Dioate Succinylhydrolase, EC 3.7.1.-, 3.7.1.14
   2-Hydroxy-6-oxonona-2,4-diene-1,9-dioate + H2O → Succinate + H+ + Oxopent-4-enoate  (cytosol)
   Genes: este:HNV03_09340

4. 2-phenylacetamide amidohydrolase, EC 3.5.1.4
   2-Phenylacetamide + H2O + H+ ⇌ PACT + NH3  (cytosol)
   Genes: lagg:B0E33_10030 or vei:Veis_0353

5. Phenylacetate-Coa Ligase, EC 6.2.1.30
   ATP + CoA + PACT → Phenylacetyl-CoA + PPi + AMP + 2 H+  (cytosol)
   Genes: hau:Haur_0374 or dov:DSCO28_35770 or dba:Dbac_1405

6. 3-Hydroxyadipyl-Coa Dehydrogenase, EC 1.1.1.157, 1.1.1.35
   (3S)-3-Hydroxyadipyl-CoA + NAD ⇌ 3-Oxoadipyl-CoA + NADH + H+  (cytosol)
   Genes: fnc:HMPREF0946_00481

7. trans-Cinnamate,NADH:oxygen oxidoreductase (2,3-hydroxylating), EC 1.14.12.19
   (E)-Cinnamate + NADH + O2 + H+ → cis-3-(3-Carboxyethenyl)-3,5-cyclohexadiene-1,2-diol + NAD  (cytosol)
   Genes: aman:B6F84_00775

8. 3-phenylpropanoate,NADH:oxygen oxidoreductase (2,3-hydroxylating), EC 1.14.12.19
   Phenylpropanoate + NADH + O2 + H+ → cis-3-(3-carboxyethyl)-3,5-cyclohexadiene-1,2-diol + NAD  (cytosol)
   Genes: aman:B6F84_00775

9. Caffeoyl-CoA O-methyltransferase, EC 2.1.1.104
   Caffeoyl-CoA + S-Adenosyl-L-methionine ⇌ Feruloyl-CoA + S-Adenosyl-homocysteine + H+  (cytosol)
   Genes: fnu:FN0314

10. Phenylalanine Transaminase, EC 2.6.1.1, 2.6.1.5, 2.6.1.57
   L-Glutamate + Phenylpyruvate ⇌ 2-Oxoglutarate + L-Phenylalanine  (cytosol)
   Genes: fnt:HMPREF0405_00639 or fnc:HMPREF0946_00904

Subsystem: Phenylalanine metabolism